A KEGG organism pathway
Organism: Rhodococcus sp. WB9 (Prokaryotes > Bacteria > Actinomycetota > Rhodococcus)
The steps and any description are KEGG's general ones. This genome's genes are matched to them by orthology.

Reactions
* L-Asparaginyl-tRNA(Asn) => L-Aspartyl-tRNA(Asn). L-Asparaginyl-tRNA(Asn) + L-Glutamate + Orthophosphate + ADP <=> L-Aspartyl-tRNA(Asn) + L-Glutamine + ATP + H2O (R04212, EC 6.3.5.6). Catalysed by aspartyl-tRNA(Asn)/glutamyl-tRNA(Gln) amidotransferase subunit A: FND50_03245, FND50_05005, gatA (FND50_14910); aspartyl-tRNA(Asn)/glutamyl-tRNA(Gln) amidotransferase subunit B: gatB (FND50_14940); aspartyl-tRNA(Asn)/glutamyl-tRNA(Gln) amidotransferase subunit C: gatC (FND50_14905).
* Glutaminyl-tRNA => L-Glutamyl-tRNA(Gln). Glutaminyl-tRNA + L-Glutamate + Orthophosphate + ADP <=> L-Glutamyl-tRNA(Gln) + L-Glutamine + ATP + H2O (R03905, EC 6.3.5.7). Catalysed by aspartyl-tRNA(Asn)/glutamyl-tRNA(Gln) amidotransferase subunit A: FND50_03245, FND50_05005, gatA; aspartyl-tRNA(Asn)/glutamyl-tRNA(Gln) amidotransferase subunit B: gatB; aspartyl-tRNA(Asn)/glutamyl-tRNA(Gln) amidotransferase subunit C: gatC.
* L-Glutamate => L-Glutamyl-tRNA(Glu). tRNA(Glu) + L-Glutamate + ATP <=> L-Glutamyl-tRNA(Glu) + Diphosphate + AMP (R05578, EC 6.1.1.17). Catalysed by glutamyl-tRNA synthetase: FND50_03120, FND50_15005.

Other genes on the map
* FND50_00740: tRNA-Ala [K14218]
* FND50_10525: tRNA-Ala [K14218]
* FND50_14625: tRNA-Ala [K14218]
* FND50_02890: tRNA-Arg [K14219]
* FND50_24970: tRNA-Arg [K14219]
* FND50_25785: tRNA-Arg [K14219]
* FND50_29540: tRNA-Arg [K14219]
* FND50_24050: tRNA-Asn [K14220]
* FND50_07175: tRNA-Asp [K14221]
* FND50_16600: tRNA-Cys [K14222]
* FND50_26010: tRNA-Cys [K14222]
* FND50_10930: tRNA-Gln [K14223]
* FND50_15010: tRNA-Gln [K14223]
* FND50_07170: tRNA-Glu [K14224]
* FND50_15015: tRNA-Glu [K14224]
* FND50_09210: tRNA-Gly [K14225]
* FND50_16590: tRNA-Gly [K14225]
* FND50_16605: tRNA-Gly [K14225]
* FND50_24845: tRNA-Gly [K14225]
* FND50_25385: tRNA-His [K14226]
* FND50_00735: tRNA-Ile [K14227]
* FND50_00840: tRNA-Leu [K14228]
* FND50_11205: tRNA-Leu [K14228]
* FND50_22430: tRNA-Leu [K14228]
* FND50_22965: tRNA-Leu [K14228]
* FND50_25435: tRNA-Leu [K14228]
* FND50_07160: tRNA-Lys [K14229]
* FND50_25395: tRNA-Lys [K14229]
* FND50_14510: tRNA-Met [K14230]
* FND50_24035: tRNA-Met [K14230]
* FND50_28090: tRNA-Met [K14230]
* FND50_29965: tRNA-Met [K14230]
* FND50_07180: tRNA-Phe [K14231]
* FND50_03780: tRNA-Pro [K14232]
* FND50_22575: tRNA-Pro [K14232]
* FND50_24840: tRNA-Pro [K14232]
* FND50_02835: tRNA-Ser [K14233]
* FND50_02885: tRNA-Ser [K14233]
* FND50_03010: tRNA-Ser [K14233]
* FND50_03180: tRNA-Ser [K14233]
* FND50_04005: tRNA-Thr [K14234]
* FND50_06445: tRNA-Thr [K14234]
* FND50_28095: tRNA-Thr [K14234]
* FND50_28070: tRNA-Trp [K14235]
* FND50_28100: tRNA-Tyr [K14236]
* FND50_16585: tRNA-Val [K14237]
* FND50_16595: tRNA-Val [K14237]
* FND50_16610: tRNA-Val [K14237]
* FND50_23955: tRNA-Val [K14237]

The pathway described above: Aminoacyl-tRNA biosynthesis - Rhodococcus sp. WB9
KEGG pathway rhwb00970
Class: Genetic Information Processing > Translation
